Kineococcus_radiotolerans_SRS30216_SEED_model (yw595/SEED): Glycerol and Glycerol-3-phosphate Uptake and Utilization
Organism: Kineococcus radiotolerans SRS30216 = ATCC BAA-149
5 reactions and 6 genes.

- ATP + Glycerol <-> ADP + Glycerol-3-phosphate in the cytosol. ATP:glycerol 3-phosphotransferase (EC 2.7.1.30), encoded by peg.1003.
- H2O + Glycerophosphoethanolamine <-> Glycerol-3-phosphate + Aminoethanol in the cytosol. sn-Glycero-3-phosphoethanolamine glycerophosphohydrolase (EC 3.1.4.46), encoded by (peg.1241) or (peg.2103) or (peg.2938) or (peg.4055).
- NADP + Glycerol-3-phosphate <-> NADPH + H+ + Glycerone-phosphate in the cytosol. sn-Glycerol-3-phosphate:NADP+ 2-oxidoreductase (EC 1.1.1.94), encoded by peg.3924.
- NAD + Glycerol-3-phosphate <-> NADH + H+ + Glycerone-phosphate in the cytosol. sn-Glycerol-3-phosphate:NAD+ 2-oxidoreductase (EC 1.1.1.8), encoded by peg.3924.
- H2O + Glycerophosphocholine <-> Glycerol-3-phosphate + Choline in the cytosol. sn-Glycero-3-phosphocholine glycerophosphohydrolase (EC 3.1.4.46), encoded by (peg.1241) or (peg.2103) or (peg.2938) or (peg.4055).

Genes: peg.1003, peg.1241, peg.2103, peg.2938, peg.4055, peg.3924